# Pantothenate and CoA biosynthesis - Streptococcus agalactiae 2603 (serotype V)
KEGG pathway sag00770
Organism: Streptococcus agalactiae 2603 (serotype V) (Prokaryotes > Bacteria > Bacilli > Streptococcus)
Projected from a reference pathway through KEGG orthologs, so not all of it need apply to this organism.
Class: Metabolism > Metabolism of cofactors and vitamins

[Coenzyme A biosynthesis, pantothenate => CoA (module M00120, complete in this genome)]
1. Pantothenate => D-4'-Phosphopantothenate. ATP + Pantothenate <=> ADP + D-4'-Phosphopantothenate (R03018, EC 2.7.1.33). Catalysed by type I pantothenate kinase: coaA (SAG0951).
2. D-4'-Phosphopantothenate => (R)-4'-Phosphopantothenoyl-L-cysteine. CTP + D-4'-Phosphopantothenate + L-Cysteine <=> CMP + Diphosphate + (R)-4'-Phosphopantothenoyl-L-cysteine (R04231, EC 6.3.2.5). Catalysed by phosphopantothenate---cysteine ligase (CTP): SAG1063.
3. (R)-4'-Phosphopantothenoyl-L-cysteine => Pantetheine 4'-phosphate. (R)-4'-Phosphopantothenoyl-L-cysteine <=> Pantetheine 4'-phosphate + CO2 (R03269, EC 4.1.1.36). Catalysed by phosphopantothenoylcysteine decarboxylase: SAG1064.
4. Pantetheine 4'-phosphate <=> Dephospho-CoA. ATP + Pantetheine 4'-phosphate <=> Diphosphate + Dephospho-CoA (R03035, EC 2.7.7.3). Catalysed by pantetheine-phosphate adenylyltransferase: coaD (SAG0454).
5. Dephospho-CoA => CoA. ATP + Dephospho-CoA <=> ADP + CoA (R00130, EC 2.7.1.24). Catalysed by dephospho-CoA kinase: SAG1488.

[Further reactions]
* 2-Dehydropantoate <=> (R)-Pantoate. (R)-Pantoate + NADP+ <=> 2-Dehydropantoate + NADPH + H+ (R02472, EC 1.1.1.169). Catalysed by 2-dehydropantoate 2-reductase: SAG1351.
* L-Valine <=> 3-Methyl-2-oxobutanoic acid. L-Valine + 2-Oxoglutarate <=> 3-Methyl-2-oxobutanoic acid + L-Glutamate (R01214, EC 2.6.1.42). Catalysed by branched-chain amino acid aminotransferase: ilvE (SAG1152).
* CoA + Apo-[acyl-carrier protein] => Acyl-carrier protein + Adenosine 3',5'-bisphosphate. CoA + Apo-[acyl-carrier protein] <=> Adenosine 3',5'-bisphosphate + Acyl-carrier protein (R01625, EC 2.7.8.7). Catalysed by holo-[acyl-carrier protein] synthase: acpS (SAG1685).
* Pyruvate => (S)-2-Acetolactate. (S)-2-Acetolactate + CO2 <=> 2 Pyruvate (R00226, EC 2.2.1.6). Catalysed by acetolactate synthase I/II/III large subunit: ilvK (SAG1192).
* Pantetheine => Pantetheine 4'-phosphate. ATP + Pantetheine <=> ADP + Pantetheine 4'-phosphate (R02971, EC 2.7.1.33). Catalysed by type I pantothenate kinase: coaA.
* N-((R)-Pantothenoyl)-L-cysteine => (R)-4'-Phosphopantothenoyl-L-cysteine. ATP + N-((R)-Pantothenoyl)-L-cysteine <=> ADP + (R)-4'-Phosphopantothenoyl-L-cysteine (R04391, EC 2.7.1.33). Catalysed by type I pantothenate kinase: coaA.

[Modules complete in this genome]
* Coenzyme A biosynthesis, pantothenate => CoA (M00120)
